glycogen biosynthesis I (from ADP-D-Glucose) in an organism or community that the file does not name
Subsystem of GCA_040096145.1 (dienerlab/2026_strain_course), a genome-scale metabolic model of an organism or community that the file does not name. It holds 10 reactions and 7 genes.

1. ATP:alpha-D-glucose-1-phosphate adenylyltransferase, EC 2.7.7.27
   ATP + Glucose-1-phosphate <-> PPi + ADPglucose  (cytosol)
   Genes: JBBMFH010000014_1_112
   KEGG R00948; MetaNetX MNXR100243

2. glycogen synthase (ADPGlc), EC 2.4.1.21
   ADPglucose + glycogen(n-1) -> ADP + Glycogen  (cytosol)
   Genes: JBBMFH010000014_1_113

3. 1,4-alpha-glucan branching enzyme, EC 2.4.1.18
   Amylose <-> Glycogen  (cytosol)
   Genes: JBBMFH010000014_1_110

4. alpha-D-Glucose 1-phosphate 1,6-phosphomutase, EC 5.4.2.2
   Glucose-1-phosphate <-> D-glucose-6-phosphate  (cytosol)
   Genes: JBBMFH010000001_1_147 or JBBMFH010000001_1_163 or JBBMFH010000005_1_99
   KEGG R08639; MetaNetX MNXR102548

5. D-Ribose 1,5-phosphomutase, EC 5.4.2.2
   Ribose 1-phosphate <-> ribose-5-phosphate  (cytosol)
   Genes: JBBMFH010000001_1_147 or JBBMFH010000001_1_163 or JBBMFH010000005_1_99 or JBBMFH010000029_1_57
   MetaNetX MNXR106810

6. alpha-D-Hexose 1-phosphate 1,6-phosphomutase, EC 5.4.2.2
   alpha-D-Hexose 1-phosphate <-> alpha-D-Hexose 6-phosphate  (cytosol)
   Genes: JBBMFH010000001_1_147 or JBBMFH010000001_1_163 or JBBMFH010000005_1_99
   KEGG R03319; MetaNetX MNXR108091

7. 1,4-alpha-glucan branching enzyme (glycogen -> bglycogen), EC 2.4.1.18
   branching glycogen -> Glycogen  (cytosol)
   Genes: JBBMFH010000014_1_110

8. alpha-D-glucose 1,6-phosphomutase, EC 5.4.2.2
   Glucose-1-phosphate <-> beta-D-Glucose 6-phosphate  (cytosol)
   Genes: JBBMFH010000001_1_147 or JBBMFH010000001_1_163 or JBBMFH010000005_1_99

9. D-Ribose 1,5-phosphomutase, EC 5.4.2.2
   Ribose 1-phosphate <-> alpha-D-Ribose 5-phosphate  (cytosol)
   Genes: JBBMFH010000001_1_147 or JBBMFH010000001_1_163 or JBBMFH010000005_1_99 or JBBMFH010000029_1_57

10. rxn90051_c0, EC 2.4.1.21
   H2O + 4 ATP + 4 Glucose-1-phosphate -> 4 PPi + 4 ADP + glycogen(n-1)  (cytosol)
   Genes: JBBMFH010000014_1_113

Genes: JBBMFH010000014_1_112, JBBMFH010000001_1_147, JBBMFH010000001_1_163, JBBMFH010000005_1_99, JBBMFH010000029_1_57, JBBMFH010000014_1_110, JBBMFH010000014_1_113